One subsystem of target_model_Cluster19_t1pks (kaist-sbml/gem), a genome-scale metabolic model of an organism or community that the file does not name: 5 reactions and 1 gene.

1. 5,6-dihydroxyindole:oxygen oxidoreductase
   2 Indole-5,6-quinone + 2 H2O <=> O2 + 2 5,6-Dihydroxyindole  (cytoplasm)
   Genes: SAP1_RS06205

2. L-Tyrosine:oxygen oxidoreductase
   L-dopa zwitterion + H2O <=> O2 + L-Tyrosine  (cytoplasm)
   Genes: SAP1_RS06205

3. L-Tyrosine,L-dopa:oxygen oxidoreductase
   O2 + L-Tyrosine <=> L-dopa zwitterion + H2O + L-dopaquinone zwitterion  (cytoplasm)
   Genes: SAP1_RS06205

4. 3,4-dihydroxy-L-phenylalanine:oxygen oxidoreductase
   O2 + 2 L-dopa zwitterion <=> 2 L-dopaquinone zwitterion + 2 H2O  (cytoplasm)
   Genes: SAP1_RS06205

5. 1,2-benzenediol:oxygen oxidoreductase
   2 L-Tyrosine + O2 <=> 2 L-dopa zwitterion  (cytoplasm)
   Genes: SAP1_RS06205

Subsystem: Tyrosine metabolism